One subsystem of Path2Models BMID000000141937, a genome-scale metabolic model of Campylobacter curvus (strain 525.92): 26 reactions and 38 genes.
The model assigns no subsystems; reactions are grouped by the KEGG pathway of their KEGG reaction, so a group may be only a fragment of its pathway. Arrows are two-way because the pipeline did not curate directions.

- ATP + L-aspartate(1-) <-> 4-phosphonato-L-aspartic acid(2-) + ADP in the intracellular. ATP:L-aspartate 4-phosphotransferase (EC 2.7.2.4), encoded by CCV52592_1570 or MetaCyc_GJ9P_764_MONOMER.
- H(+) + 4-phosphonato-L-aspartic acid(2-) + NADPH <-> L-aspartate 4-semialdehyde + NADP(+) + phosphate in the intracellular. L-Aspartate-4-semialdehyde:NADP+ oxidoreductase (phosphorylating) (EC 1.2.1.11), encoded by CCV52592_1463 or MetaCyc_GJ9P_1589_MONOMER.
- H(+) + NADH(2-) + L-aspartate 4-semialdehyde <-> L-homoserine zwitterion + NAD(+) in the intracellular. L-Homoserine:NAD+ oxidoreductase (EC 1.1.1.3), encoded by CCV52592_0834.
- H(+) + L-aspartate 4-semialdehyde + NADPH <-> L-homoserine zwitterion + NADP(+) in the intracellular. L-homoserine:NADP+ oxidoreductase (EC 1.1.1.3), encoded by CCV52592_0834 or MetaCyc_GJ9P_231_MONOMER.
- CoA + O-acetyl-L-homoserine zwitterion <-> acetyl-CoA(4-) + L-homoserine zwitterion in the intracellular. Acetyl-CoA:L-homoserine O-acetyltransferase (EC 2.3.1.31), encoded by CCV52592_0980 or MetaCyc_GJ9P_508_MONOMER.
- CoA + O-acetyl-L-serine zwitterion <-> acetyl-CoA(4-) + L-serine in the intracellular. acetyl-CoA:L-serine O-acetyltransferase (EC 2.3.1.30), encoded by CCV52592_0718 or MetaCyc_GJ9P_1317_MONOMER.
- adenine + 5-S-methyl-5-thio-alpha-D-ribofuranose <-> 5'-S-methyl-5'-thioadenosine + H2O in the intracellular. Methylthioadenosine methylthioribohydrolase (EC 3.2.2.16, 3.2.2.9), encoded by CCV52592_1748 or MetaCyc_GJ9P_1646_MONOMER.
- H2O + L-cystathionine dizwitterion <-> homocysteine zwitterion + NH4(+) + pyruvate in the intracellular. L-cystathionine L-homocysteine-lyase (deaminating; pyruvate-forming) (EC 4.4.1.8), encoded by CCV52592_1001 or CCV52592_1206 or CCV52592_1762 or MetaCyc_GJ9P_449_MONOMER or MetaCyc_GJ9P_1195_MONOMER.
- homocysteine zwitterion + 5-methyltetrahydropteroyltri-L-glutamate(4-) <-> tetrahydropteroyltri-L-glutamate(4-) + L-methionine zwitterion in the intracellular. 5-Methyltetrahydropteroyltri-L-glutamate:L-homocysteine S-methyltransferase (EC 2.1.1.14), encoded by CCV52592_0342 or MetaCyc_GJ9P_81_MONOMER or MetaCyc_GJ9P_324_MONOMER.
- H2O + ATP + L-methionine zwitterion <-> diphosphate(3-) + S-adenosyl-L-methionine + phosphate in the intracellular. ATP:L-methionine S-adenosyltransferase (EC 2.5.1.6), encoded by CCV52592_0703 or MetaCyc_GJ9P_682_MONOMER or MetaCyc_GJ9P_1332_MONOMER.
- H(+) + a DNA 5-methylcytosine + S-adenosyl-L-homocysteine <-> DNA-Cytosines + S-adenosyl-L-methionine in the intracellular. S-Adenosyl-L-methionine:DNA (cytosine-5-)-methyltransferase (EC 2.1.1.37), encoded by CCV52592_0047 or MetaCyc_GJ9P_369_MONOMER or MetaCyc_GJ9P_550_MONOMER or MetaCyc_GJ9P_967_MONOMER or MetaCyc_GJ9P_1977_MONOMER.
- H(+) + S-adenosyl-L-homocysteine + L-methionine zwitterion <-> homocysteine zwitterion + S-adenosyl-L-methionine in the intracellular. S-Adenosyl-L-methionine:L-homocysteine S-methyltransferase (EC 2.1.1.-, 2.1.1.10), encoded by CCV52592_0342.
- homocysteine zwitterion + (S)-4,5-dihydroxypentane-2,3-dione <-> S-(5-deoxy-D-ribos-5-yl)-L-homocysteine zwitterion in the intracellular. S-(5-deoxy-D-ribos-5-yl)-L-homocysteine homocysteine-lyase [(4S)-4,5-dihydroxypentan-2,3-dione-forming] (EC 4.4.1.21), encoded by CCV52592_1053 or MetaCyc_GJ9P_373_MONOMER.
- adenine + S-(5-deoxy-D-ribos-5-yl)-L-homocysteine zwitterion <-> S-adenosyl-L-homocysteine + H2O in the intracellular. S-Adenosyl-L-homocysteine homocysteinylribohydrolase (EC 3.2.2.9), encoded by CCV52592_1748 or MetaCyc_GJ9P_1748_MONOMER.
- O-acetyl-L-homoserine zwitterion + hydrogen sulfide <-> homocysteine zwitterion + acetate in the intracellular. O-acetyl-L-homoserine:hydrogen sulfide S-(3-amino-3-carboxypropyl)transferase (EC 2.5.1.49, 4.2.99.10, 4.2.99.8), encoded by CCV52592_0758 or MetaCyc_GJ9P_737_MONOMER.
- acetate + L-cysteine zwitterion <-> O-acetyl-L-serine zwitterion + hydrogen sulfide in the intracellular. O3-acetyl-L-serine:hydrogen-sulfide 2-amino-2-carboxyethyltransferase (EC 2.5.1.47, 2.5.1.49, 2.5.1.65, 4.2.99.8), encoded by CCV52592_0717 or MetaCyc_GJ9P_1318_MONOMER.
- H(+) + S-sulfo-L-cysteine + acetate <-> trioxidosulfanidosulfate(1-) + O-acetyl-L-serine zwitterion in the intracellular. O3-Acetyl-L-serine acetate-lyase (adding hydrogen sulfide) (EC 2.5.1.47, 2.5.1.48), encoded by MetaCyc_GJ9P_1318_MONOMER.
- H(+) + thioredoxin + trioxidosulfanidosulfate(1-) + O-acetyl-L-homoserine zwitterion <-> homocysteine zwitterion + thioredoxin disulfide + acetate + HSO(3)(-) in the intracellular. O-acetyl-L-homoserine acetate-lyase (L-homocysteine forming) (EC 2.5.1.49), encoded by CCV52592_0758.
- L-methionine zwitterion + (6S)-5,6,7,8-tetrahydrofolate <-> homocysteine zwitterion + 5-methyltetrahydrofolate(2-) in the intracellular. 5-Methyltetrahydrofolate:L-homocysteine S-methyltransferase (EC 2.1.1.13, 2.1.1.14), encoded by CCV52592_0342.
- homocysteine zwitterion + betaine <-> N,N-dimethylglycine zwitterion + L-methionine zwitterion in the intracellular. Trimethylaminoacetate:L-homosysteine S-methyltransferase (EC 2.1.1.5), encoded by CCV52592_0342.
- H2O + L-methionine zwitterion <-> NH4(+) + 2-oxobutanoate + methanethiol in the intracellular. L-methionine methanethiol-lyase (deaminating;2-oxobutanoate-forming) (EC 4.4.1.11), encoded by MetaCyc_GJ9P_2049_MONOMER.
- H2O + L-cystine zwitterion <-> NH4(+) + pyruvate + 3-disulfanyl-L-alanine zwitterion in the intracellular. L-Cystine L-Cysteine-lyase (deaminating) (EC 4.4.1.1, 4.4.1.8), encoded by CCV52592_1001 or CCV52592_1206 or CCV52592_1762.
- H2O + L-cysteine zwitterion <-> H(+) + NH4(+) + pyruvate + hydrogen sulfide in the intracellular. L-Cysteine hydrogen-sulfide-lyase (deaminating; pyruvate-forming) (EC 4.1.99.1, 4.4.1.1, 4.4.1.8), encoded by CCV52592_1001 or CCV52592_1206 or CCV52592_1762.
- H(+) + succinate(2-) + L-cystathionine dizwitterion <-> L-cysteine zwitterion + O-succinyl-L-homoserinate(1-) in the intracellular. O-Succinyl-L-homoserine succinate-lyase (adding cysteine) (EC 2.5.1.48, 4.2.99.9), encoded by MetaCyc_GJ9P_2049_MONOMER.
- S-methyl-5-thio-alpha-D-ribose 1-phosphate(2-) <-> S-methyl-5-thio-D-ribulose 1-phosphate(2-) in the intracellular. 5-Methylthio-5-deoxy-D-ribose-1-phosphate ketol-isomerase (EC 5.3.1.23), no gene assigned.
- 2-oxoglutarate + L-cysteate(1-) <-> 3-sulfonatopyruvate(2-) + L-glutamate in the intracellular. L-cysteate:2-oxoglutarate aminotransferase (EC 2.6.1.1), encoded by MetaCyc_GJ9P_230_MONOMER or MetaCyc_GJ9P_857_MONOMER.

Genes: CCV52592_1570, MetaCyc_GJ9P_764_MONOMER, CCV52592_1463, MetaCyc_GJ9P_1589_MONOMER, CCV52592_0834, MetaCyc_GJ9P_231_MONOMER, CCV52592_1748, MetaCyc_GJ9P_1646_MONOMER, CCV52592_1001, CCV52592_1206, CCV52592_1762, MetaCyc_GJ9P_449_MONOMER, MetaCyc_GJ9P_1195_MONOMER, CCV52592_0342, MetaCyc_GJ9P_81_MONOMER, MetaCyc_GJ9P_324_MONOMER, CCV52592_0703, MetaCyc_GJ9P_682_MONOMER, MetaCyc_GJ9P_1332_MONOMER, CCV52592_0047, MetaCyc_GJ9P_369_MONOMER, MetaCyc_GJ9P_550_MONOMER, MetaCyc_GJ9P_967_MONOMER, MetaCyc_GJ9P_1977_MONOMER, CCV52592_1053, MetaCyc_GJ9P_373_MONOMER, MetaCyc_GJ9P_1748_MONOMER, CCV52592_0717, MetaCyc_GJ9P_1318_MONOMER, CCV52592_0718, MetaCyc_GJ9P_1317_MONOMER, CCV52592_0980, MetaCyc_GJ9P_508_MONOMER, CCV52592_0758, MetaCyc_GJ9P_737_MONOMER, MetaCyc_GJ9P_2049_MONOMER, MetaCyc_GJ9P_230_MONOMER, MetaCyc_GJ9P_857_MONOMER

Subsystem: Cysteine and methionine metabolism